AGORA2 Bifidobacterium breve CECT 7263: Inositol phosphate metabolism
Organism: Bifidobacterium breve CECT 7263
6 reactions and 3 genes.

1. ATP:1D-Myo-Inositol-1, 3, 4-Trisphosphate 5-Phosphotransferase (HMR_6566), EC 2.7.1.159
   ATP + 1D-myo-inositol 1,3,4-trisphosphate(6-) -> ADP + H+ + 1D-myo-inositol 1,3,4,5-tetrakisphosphate(8-)  (cytosol)
   Genes: CECT7263_RS02010
   Rhea 13256; KEGG R03428

2. Inositol-1, 3, 4-Trisphosphate 6-Kinase (MI134PK), EC 2.7.1.134
   ATP + 1D-myo-inositol 1,3,4-trisphosphate(6-) -> ADP + H+ + myo-inositol 1,3,4,6-tetrakisphosphate(8-)  (cytosol)
   Genes: CECT7263_RS02010

3. Myo-Inositol 1-Phosphatase (MI1PP), EC 3.1.3.25
   H2O + 1D-myo-inositol 1-phosphate(2-) -> myo-inositol + phosphate  (cytosol)
   Genes: CECT7263_RS01930
   Rhea 27673; KEGG R01185; MetaNetX MNXR101570

4. Myo-Inositol 3-Phosphatase (MI3PP), EC 3.1.3.25
   H2O + 1D-myo-inositol 3-phosphate(2-) -> myo-inositol + phosphate  (cytosol)
   Genes: CECT7263_RS01930
   Rhea 30742; KEGG R01187; MetaNetX MNXR101574

5. Myo-Inositol 4-Phosphatase (MI4PP), EC 3.1.3.25
   H2O + 1D-myo-inositol 4-phosphate(2-) -> myo-inositol + phosphate  (cytosol)
   Genes: CECT7263_RS01930
   Rhea 30738; KEGG R01186; MetaNetX MNXR101579

6. myo-Inositol-hexakisphosphate 6-phosphohydrolase (MINOHPPH)
   H2O + myo-inositol hexakisphosphate(12-) <-> myo-inositol 1,3,4,5,6-pentakisphosphate(10-) + phosphate  (cytosol)
   Genes: CECT7263_RS01950

Genes: CECT7263_RS02010, CECT7263_RS01930, CECT7263_RS01950